A KEGG organism pathway
Organism: Rickettsia rickettsii Arizona (Prokaryotes > Bacteria > Alphaproteobacteria > Rickettsia)
Genes are placed on KEGG's reference pathway by orthology. The organism may not use every step.

Reactions:
* dTDP-4-dehydro-beta-L-rhamnose => dTDP-L-rhamnose. dTDP-L-rhamnose + NADP+ <=> dTDP-4-dehydro-beta-L-rhamnose + NADPH + H+ (R02777, EC 1.1.1.133). Catalysed by dTDP-4-dehydrorhamnose reductase: RPO_02580.
* 1D-myo-Inositol 3-phosphate => myo-Inositol. 1D-myo-Inositol 3-phosphate + H2O <=> myo-Inositol + Orthophosphate (R01187, EC 3.1.3.25). Catalysed by myo-inositol-1(or 4)-monophosphatase: RPO_01830.

Name of this pathway: Streptomycin biosynthesis - Rickettsia rickettsii Arizona
KEGG pathway rra00521
Class: Metabolism > Biosynthesis of other secondary metabolites
